AGORA2 Staphylococcus aureus A6224: Lysine metabolism
Organism: Staphylococcus aureus A6224
8 reactions and 8 genes.

1. 4-hydroxy-tetrahydrodipicolinate synthase (4HTHDS)
   L-Aspartate 4-semialdehyde + Pyruvate <-> 4-hydroxy-tetrahydrodipicolinate + H2O + H+  (cytosol)
   Genes: 553568.3.1593.peg

2. 4-hydroxy-tetrahydrodipicolinate reductase (4HTHDR)
   4-hydroxy-tetrahydrodipicolinate + H+ + NADH <-> H2O + NAD+ + 2,3,4,5-Tetrahydrodipicolinate  (cytosol)
   Genes: 553568.3.1592.peg

3. L,L-diaminopimelate aminotransferase (irreversible) (26DAPLLATi)
   L-glutamate + H2O + H+ + 2,3,4,5-Tetrahydrodipicolinate -> LL-2,6-Diaminoheptanedioate + 2-Oxoglutarate  (cytosol)
   Genes: 553568.3.1591.peg

4. diaminopimelate epimerase (DAPE), EC 5.1.1.7
   LL-2,6-Diaminoheptanedioate <-> meso-2,6-Diaminoheptanedioate  (cytosol)
   Genes: SAHG_RS12650

5. diaminopimelate decarboxylase (DAPDC), EC 4.1.1.20
   meso-2,6-Diaminoheptanedioate + H+ -> CO2 + L-lysine  (cytosol)
   Genes: 553568.3.718_21.peg

6. lysine decarboxylase (LYSDC), EC 4.1.1.18
   H+ + L-lysine -> 1,5-Diaminopentane + CO2  (cytosol)
   Genes: SAHG_RS06755

7. Acetyl-L,L-diaminopimelate aminotransferase (ACEDIPIT), EC 2.6.1.-
   2-Oxoglutarate + N6-Acetyl-LL-2,6-diaminoheptanedioate <-> N Acetyl L 2 amino 6 oxopimelate + L-glutamate  (cytosol)
   Genes: 553568.3.1590.peg

8. N-acetyl-L,L-diaminopimelate deacetylase irreversible (DAPDAi)
   H2O + N6-Acetyl-LL-2,6-diaminoheptanedioate -> LL-2,6-Diaminoheptanedioate + Acetate  (cytosol)
   Genes: 553568.3.1589_18.peg

Genes: 553568.3.1591.peg, 553568.3.1592.peg, 553568.3.1593.peg, 553568.3.1590.peg, 553568.3.1589_18.peg, 553568.3.718_21.peg, SAHG_RS12650, SAHG_RS06755